AGORA2 Staphylococcus aureus M0871: Glyoxylate and dicarboxylate metabolism
Organism: Staphylococcus aureus M0871
7 reactions and 9 genes.

1. Formate Dehydrogenase, EC 1.2.1.2
   Formate + NAD+ → CO2 + NADH  (cytosol)
   Genes: B465_RS15100 or B465_RS04710 or B465_RS14960

2. Glycoaldehyde:CO2 ligase, EC 4.1.1.40
   CO2 + glycolaldehyde → H+ + 3-hydroxypyruvate  (cytosol)

3. glu-L[c]:ferredoxin oxidoreductase (transaminating), EC 1.4.7.1
   Oxidized ferredoxin + 2 L-glutamate ⇌ 2-Oxoglutarate + Reduced ferredoxin + L-glutamine  (cytosol)
   Genes: B465_RS15840

4. Glyoxylate Oxidase
   glyoxylate + H2O + NAD+ → 2 H+ + NADH + oxalate(2-)  (cytosol)
   Genes: B465_RS13250 or B465_RS14185

5. Glycolate dehydrogenase (NAD), EC 1.1.1.26
   glyoxylate + H+ + NADH → glycolate + NAD+  (cytosol)
   Genes: (B465_RS07895 or B465_RS15075) and (B465_RS15075 or B465_RS07895)

6. Glycolate Dehydrogenase (NADP), EC 1.1.1.79
   glyoxylate + H+ + NADPH → glycolate + NADP+  (cytosol)
   Genes: (B465_RS15075 or B465_RS07895) and (B465_RS07895 or B465_RS15075)

7. Phosphoglycolate Phosphatase, EC 3.1.3.18
   2-phosphonatoglycolate(3-) + H2O → glycolate + phosphate  (cytosol)
   Genes: B465_RS15155

Genes: B465_RS15100, B465_RS04710, B465_RS14960, B465_RS15840, B465_RS13250, B465_RS14185, B465_RS07895, B465_RS15075, B465_RS15155